Rectum.out.p_ctg.gfa.seq.fa.len.circular.fa.121 (ParkinsonLab/ChickenGIT_modeling): m-cresol degradation
Organism: an organism or community that the file does not name
5 reactions and 2 genes.

1. Phenylethylalcohol:NAD+ oxidoreductase, EC 1.1.1.1
   NAD + 2-phenylethanol ⇌ H+ + NADH + alpha-Tolualdehyde  (cytosol)
   Genes: Rectum_out_p_ctg_gfa_seq_fa_len_circular_1647794_1650373
   KEGG R02611; MetaNetX MNXR95722

2. 4-Hydroxyphenylethanol:NAD+ oxidoreductase, EC 1.1.1.1
   NAD + Tyrosol ⇌ H+ + NADH + 4-Hydroxyphenylacetaldehyde  (cytosol)
   Genes: Rectum_out_p_ctg_gfa_seq_fa_len_circular_1647794_1650373
   KEGG R04304; MetaNetX MNXR108795

3. p-Methylbenzaldehyde:NADP+ oxidoreductase, EC 1.2.1.28
   H2O + NADP + p-Tolualdehyde ⇌ 2 H+ + NADPH + Toluate  (cytosol)
   Genes: Rectum_out_p_ctg_gfa_seq_fa_len_circular_601475_600048
   KEGG R05289; MetaNetX MNXR109459

4. rxn03934, EC 1.2.1.28
   H2O + NADP + o-Tolualdehyde ⇌ 2 H+ + NADPH + o-Toluate  (cytosol)
   Genes: Rectum_out_p_ctg_gfa_seq_fa_len_circular_601475_600048
   KEGG R05663; MetaNetX MNXR109745

5. rxn03935, EC 1.2.1.28
   H2O + NADP + m-Tolualdehyde ⇌ 2 H+ + NADPH + m-toluate  (cytosol)
   Genes: Rectum_out_p_ctg_gfa_seq_fa_len_circular_601475_600048
   KEGG R05664; MetaNetX MNXR109746

Genes: Rectum_out_p_ctg_gfa_seq_fa_len_circular_1647794_1650373, Rectum_out_p_ctg_gfa_seq_fa_len_circular_601475_600048